91891.57 (emmamglass/PATHGENN): Vitamin B6 metabolism
Organism: Legionella pneumophila subsp. pneumophila
11 reactions and 12 genes.
The model file names no subsystems; reactions are grouped by the subsystem or pathway that their identifiers have in BiGG, VMH, KEGG or MetaCyc, so a group may be only a fragment of its pathway.
The model names genes by KEGG entries, such as lph:LPV_1535. These are probably homologs, not this organism's own genes.

1. O-Phospho-4-hydroxy-L-threonine:2-oxoglutarate aminotransferase, EC 2.6.1.52
   4-(Phosphonooxy)-threonine + 2-Oxoglutarate <-> 2-Oxo-3-hydroxy-4-phosphobutanoate + L-Glutamate  (cytosol)
   Genes: lph:LPV_1535

2. 4-phospho-D-erythronate:NAD+ 2-oxidoreductase, EC 1.1.1.290
   4-Phosphoerythronate + NAD <-> 2-Oxo-3-hydroxy-4-phosphobutanoate + NADH + H+  (cytosol)
   Genes: lpn:lpg0918

3. PYRIDOXINE-4-DEHYDROGENASE-RXN, EC 1.1.1.65
   Pyridoxol + NADP <-> Pyridoxal + NADPH + H+  (cytosol)
   Genes: bur:Bcep18194_B2855

4. NAD-dependent threonine 4-phosphate dehydrogenase, EC 1.1.1.262
   NAD + 4-(Phosphonooxy)-threonine <-> 2-Amino-3-oxo-4-phosphonooxybutyrate + NADH + H+  (cytosol)
   Genes: rhj:HZY79_12550 or lpp:lpp0377

5. rxn05116
   H+ + 2-Amino-3-oxo-4-phosphonooxybutyrate -> CO2 + 3-Amino-2-oxopropyl phosphate  (cytosol)
   Genes: rhj:HZY79_12550 or lpp:lpp0377

6. pyridoxine 5'-phosphate synthase, EC 2.6.99.2
   3-Amino-2-oxopropyl phosphate + 1-deoxy-D-xylulose5-phosphate -> 2 H2O + Phosphate + Pyridoxine phosphate + H+  (cytosol)
   Genes: ctt:CtCNB1_0984 or dsf:UWK_02766 or lpp:lpp1008

7. 1.4.3.5 (Plastidal)
   O2 + Pyridoxine phosphate -> Pyridoxal phosphate + H2O2  (cytosol)
   Genes: lpn:lpg0536 or lpp:lpp2078 or lpp:plpp0084

8. 1.4.3.5 (Plastidal)
   Pyridoxamine phosphate + H2O + O2 -> NH3 + Pyridoxal phosphate + H2O2  (cytosol)
   Genes: lpn:lpg0536 or lpp:lpp2078 or lpp:plpp0084

9. Pyridoxine:oxygen oxidoreductase (deaminating), EC 1.1.3.12, 1.4.3.5
   O2 + Pyridoxol -> H2O2 + Pyridoxal  (cytosol)
   Genes: lpn:lpg0536 or lpp:lpp2078 or lpp:plpp0084

10. Pyridoxamine:oxygen oxidoreductase (deaminating), EC 1.4.3.5
   PM + H2O + O2 -> NH3 + H2O2 + Pyridoxal  (cytosol)
   Genes: lpn:lpg0536 or lpp:lpp2078 or lpp:plpp0084

11. O-Phospho-4-hydroxy-L-threonine phospho-lyase (adding water), EC 4.2.3.1
   H2O + 4-(Phosphonooxy)-threonine -> 4-Hydroxy-L-threonine + Phosphate  (cytosol)
   Genes: lpp:lpp1613